blankName (saracardoso/Metabolic_Models): Beta oxidation of odd-chain fatty acids (mitochondrial)
Organism: Homo sapiens
38 reactions and 12 genes.

1. MAR03170, EC 1.3.8.7, 1.3.8.8, 1.3.8.9, 1.3.99.-
   FAD + heneicosanoyl-CoA → (2E)-heneicosenoyl-CoA + FADH2  (mitochondria)
   Genes: ACADVL or ACADL or ACADM or ACAD9

2. MAR03171, EC 4.2.1.17
   (2E)-heneicosenoyl-CoA + H2O → 3-hydroxyheneicosanoyl-CoA  (mitochondria)
   Genes: HADHA and EHHADH and ECHS1

3. MAR03172, EC 1.1.1.35, 1.1.1.211
   3-hydroxyheneicosanoyl-CoA + NAD+ → 3-oxoheneicosanoyl-CoA + H+ + NADH  (mitochondria)
   Genes: HSD17B10 and HADHA and HADH

4. MAR03173, EC 2.3.1.16, 1.1.1.211
   3-oxoheneicosanoyl-CoA + CoA → acetyl-CoA + nonadecanoyl-CoA  (mitochondria)
   Genes: HADHA and HADHB and ACAA2

5. MAR03174, EC 1.3.8.7, 1.3.8.8, 1.3.8.9, 1.3.99.-
   FAD + nonadecanoyl-CoA → (2E)-nonadecenoyl-CoA + FADH2  (mitochondria)
   Genes: ACADVL or ACADL or ACADM or ACAD9

6. MAR03175, EC 4.2.1.17
   (2E)-nonadecenoyl-CoA + H2O → 3-hydroxynonadecanoyl-CoA  (mitochondria)
   Genes: HADHA and EHHADH and ECHS1

7. MAR03176, EC 1.1.1.35, 1.1.1.211
   3-hydroxynonadecanoyl-CoA + NAD+ → 3-oxononadecanoyl-CoA + H+ + NADH  (mitochondria)
   Genes: HSD17B10 and HADHA and HADH

8. MAR03177, EC 2.3.1.16, 1.1.1.211
   3-oxononadecanoyl-CoA + CoA → acetyl-CoA + heptadecanoyl-CoA  (mitochondria)
   Genes: HADHA and HADHB and ACAA2

9. MAR03178, EC 1.3.8.7, 1.3.8.8, 1.3.8.9, 1.3.99.-
   FAD + heptadecanoyl-CoA → (2E)-heptadecenoyl-CoA + FADH2  (mitochondria)
   Genes: ACADVL or ACADL or ACADM or ACAD9

10. MAR03179, EC 4.2.1.17
   (2E)-heptadecenoyl-CoA + H2O → 3-hydroxyheptadecanoyl-CoA  (mitochondria)
   Genes: HADHA and EHHADH and ECHS1

11. MAR03180, EC 1.1.1.35, 1.1.1.211
   3-hydroxyheptadecanoyl-CoA + NAD+ → 3-oxoheptadecanoyl-CoA + H+ + NADH  (mitochondria)
   Genes: HSD17B10 and HADHA and HADH

12. MAR03181, EC 2.3.1.16, 1.1.1.211
   3-oxoheptadecanoyl-CoA + CoA → acetyl-CoA + pentadecanoyl-CoA  (mitochondria)
   Genes: HADHA and HADHB and ACAA2

13. MAR03182, EC 1.3.8.7, 1.3.8.8, 1.3.8.9, 1.3.99.-
   FAD + pentadecanoyl-CoA → (2E)-pentadecenoyl-CoA + FADH2  (mitochondria)
   Genes: ACADVL or ACADL or ACADM or ACAD9

14. MAR03183, EC 4.2.1.17
   (2E)-pentadecenoyl-CoA + H2O → 3-hydroxypentadecanoyl-CoA  (mitochondria)
   Genes: HADHA and EHHADH and ECHS1

15. MAR03184, EC 1.1.1.35, 1.1.1.211
   3-hydroxypentadecanoyl-CoA + NAD+ → 3-oxopentadecanoyl-CoA + H+ + NADH  (mitochondria)
   Genes: HSD17B10 and HADHA and HADH

16. MAR03185, EC 2.3.1.16, 1.1.1.211
   3-oxopentadecanoyl-CoA + CoA → acetyl-CoA + tridecanoyl-CoA  (mitochondria)
   Genes: HADHA and HADHB and ACAA2

17. MAR03186, EC 1.3.8.7, 1.3.8.8, 1.3.8.9, 1.3.99.-
   FAD + tridecanoyl-CoA → (2E)-tridecenoyl-CoA + FADH2  (mitochondria)
   Genes: ACADVL or ACADL or ACADM or ACAD9

18. MAR03187, EC 4.2.1.17
   (2E)-tridecenoyl-CoA + H2O → 3-hydroxytridecanoyl-CoA  (mitochondria)
   Genes: HADHA and EHHADH and ECHS1

19. MAR03188, EC 1.1.1.35, 1.1.1.211
   3-hydroxytridecanoyl-CoA + NAD+ → 3-oxotridecanoyl-CoA + H+ + NADH  (mitochondria)
   Genes: HSD17B10 and HADHA and HADH

20. MAR03189, EC 2.3.1.16, 1.1.1.211
   3-oxotridecanoyl-CoA + CoA → acetyl-CoA + undecanoyl-CoA  (mitochondria)
   Genes: HADHA and HADHB and ACAA2

21. MAR03190, EC 1.3.8.7, 1.3.99.-
   FAD + undecanoyl-CoA → (2E)-undecenoyl-CoA + FADH2  (mitochondria)
   Genes: ACADM or ACAD9

22. MAR03191, EC 4.2.1.17
   (2E)-undecenoyl-CoA + H2O → 3-hydroxyundecanoyl-CoA  (mitochondria)
   Genes: HADHA and EHHADH and ECHS1

23. MAR03192, EC 1.1.1.35, 1.1.1.211
   3-hydroxyundecanoyl-CoA + NAD+ → 3-oxoundecanoyl-CoA + H+ + NADH  (mitochondria)
   Genes: HSD17B10 and HADHA and HADH

24. MAR03193, EC 2.3.1.16, 1.1.1.211
   3-oxoundecanoyl-CoA + CoA → acetyl-CoA + nonanoyl-CoA  (mitochondria)
   Genes: HADHA and HADHB and ACAA2

25. MAR03194, EC 1.3.8.7, 1.3.99.-
   FAD + nonanoyl-CoA → (2E)-nonenoyl-CoA + FADH2  (mitochondria)
   Genes: ACADM or ACAD9

26. MAR03195, EC 4.2.1.17
   (2E)-nonenoyl-CoA + H2O → 3-hydroxynonanoyl-CoA  (mitochondria)
   Genes: HADHA and EHHADH and ECHS1

27. MAR03196, EC 1.1.1.35, 1.1.1.211
   3-hydroxynonanoyl-CoA + NAD+ → 3-oxononanoyl-CoA + H+ + NADH  (mitochondria)
   Genes: HSD17B10 and HADHA and HADH

28. MAR03197, EC 2.3.1.16, 1.1.1.211
   3-oxononanoyl-CoA + CoA → acetyl-CoA + heptanoyl-CoA  (mitochondria)
   Genes: HADHA and HADHB and ACAA2

29. MAR03198, EC 1.3.8.7, 1.3.99.-
   FAD + heptanoyl-CoA → (2E)-heptenoyl-CoA + FADH2  (mitochondria)
   Genes: ACADM or ACAD9

30. MAR03199, EC 4.2.1.17
   (2E)-heptenoyl-CoA + H2O → 3-hydroxyheptanoyl-CoA  (mitochondria)
   Genes: HADHA and EHHADH and ECHS1

31. MAR03200, EC 1.1.1.35, 1.1.1.211
   3-hydroxyheptanoyl-CoA + NAD+ → 3-oxoheptanoyl-CoA + H+ + NADH  (mitochondria)
   Genes: HSD17B10 and HADHA and HADH

32. MAR03201, EC 2.3.1.16, 1.1.1.211
   3-oxoheptanoyl-CoA + CoA → acetyl-CoA + pentanoyl-CoA  (mitochondria)
   Genes: HADHA and HADHB and ACAA2

33. MAR03202, EC 1.3.8.5
   FAD + pentanoyl-CoA → (2E)-pentenoyl-CoA + FADH2  (mitochondria)
   Genes: ACADSB

34. MAR03203, EC 4.2.1.17
   (2E)-pentenoyl-CoA + H2O → 3-hydroxypentanoyl-CoA  (mitochondria)
   Genes: HADHA and EHHADH and ECHS1

35. MAR03204, EC 1.1.1.35, 1.1.1.211
   3-hydroxypentanoyl-CoA + NAD+ → 3-oxopentanoyl-CoA + H+ + NADH  (mitochondria)
   Genes: HSD17B10 and HADHA and HADH

36. MAR03205, EC 2.3.1.16, 1.1.1.211
   3-oxopentanoyl-CoA + CoA → acetyl-CoA + propanoyl-CoA  (mitochondria)
   Genes: HADHA and HADHB and ACAA2
   KEGG R00927

37. MAR03396
   (10Z)-heptadecenoyl-CoA + 7 CoA + 6 FAD + 7 H2O + 7 NAD+ → 7 acetyl-CoA + 6 FADH2 + 7 H+ + 7 NADH + propanoyl-CoA  (mitochondria) Closed in the default model.

38. MAR03397
   9-heptadecenoyl-CoA + 7 CoA + 6 FAD + 7 H2O + 7 NAD+ → 7 acetyl-CoA + 6 FADH2 + 7 H+ + 7 NADH + propanoyl-CoA  (mitochondria) Closed in the default model.

Genes: ACADVL, ACADL, ACADM, ACAD9, HADHA, EHHADH, ECHS1, HSD17B10, HADH, HADHB, ACAA2, ACADSB